One subsystem of Hyphomicrobium-nitrativorans (paromita98/RECONSTRUCTION-OF-GENOME-SCALE-METABOLIC-MODEL), a genome-scale metabolic model of Hyphomicrobium nitrativorans: 6 reactions and 6 genes.

reaction | equation | compartment | EC | gene rule | PMID
Acetate:CoA ligase (ADP-forming) | ATP + CoA + Acetate <-> ADP + Phosphate + Acetyl-CoA | cytosol | 6.2.1.13 | NC_022997_1_1662948_1660333 | -
Propanoate:CoA ligase (ADP-forming) | ATP + CoA + Propionate <-> ADP + Phosphate + Propionyl-CoA | cytosol | 6.2.1.13 | NC_022997_1_1662948_1660333 | -
5,10-Methylenetetrahydromethanopterin:coenzyme-F420 oxidoreductase | H+ + Coenzyme F420 + 5,10-Methylenetetrahydromethanopterin <-> 5,10-Methenyltetrahydromethanopterin + Reduced coenzyme F420 | cytosol | 1.5.98.1 | NC_022997_1_1422298_1423164 or NC_022997_1_2742670_2743551 | -
5,10-Methenyltetrahydromethanopterin 10-hydrolase (decyclizing) | H2O + 5,10-Methenyltetrahydromethanopterin <-> H+ + 5-Formyl-H4MPT | cytosol | 3.5.4.27 | NC_022997_1_2744732_2745670 | -
Formylmethanofuran:5,6,7,8-tetrahydromethanopterin 5-formyltransferase | H+ + Formylmethanofuran + H4MPT <-> Methanofuran + 5-Formyl-H4MPT | cytosol | 2.3.1.101 | NC_022997_1_2775110_2776012 | -
Formylmethanofuran:(acceptor) oxidoreductase | CO2 + H+ + Methanofuran + 2 Reducedferredoxin -> H2O + Formylmethanofuran + 2 Oxidizedferredoxin | cytosol | 1.2.7.12 | NC_022997_1_2773424_2775040 | -

Genes: NC_022997_1_1662948_1660333, NC_022997_1_2775110_2776012, NC_022997_1_2744732_2745670, NC_022997_1_1422298_1423164, NC_022997_1_2742670_2743551, NC_022997_1_2773424_2775040

Subsystem: methoxylated aromatic compound degradation II